Cardiolipin Biosynthesis CL(22:5(7Z,10Z,13Z,16Z,19Z)/16:1(9Z)/18:1(9Z)/14:0) (SMP0236978)

Organism: Homo sapiens
Category: Metabolite Pathway / Metabolic

Description
Cardiolipin (CL) is an important component of the inner mitochondrial membrane where it constitutes about 20% of the total lipid composition. It is essential for the optimal function of numerous enzymes that are involved in mitochondrial energy metabolism (Wikipedia). Cardiolipin biosynthesis occurs mainly in the mitochondria, but there also exists an alternative synthesis route for CDP-diacylglycerol that takes place in the endoplasmic reticulum. This second route may supplement this pathway. All membrane-localized enzymes are coloured dark green in the image. First, dihydroxyacetone phosphate (or glycerone phosphate) from glycolysis is used by the cytosolic enzyme glycerol-3-phosphate dehydrogenase [NAD(+)] to synthesize sn-glycerol 3-phosphate. Second, the mitochondrial outer membrane enzyme glycerol-3-phosphate acyltransferase esterifies an acyl-group to the sn-1 position of sn-glycerol 3-phosphate to form 1-acyl-sn-glycerol 3-phosphate (lysophosphatidic acid or LPA). Third, the enzyme 1-acyl-sn-glycerol-3-phosphate acyltransferase converts LPA into phosphatidic acid (PA or 1,2-diacyl-sn-glycerol 3-phosphate) by esterifying an acyl-group to the sn-2 position of the glycerol backbone. PA is then transferred to the inner mitochondrial membrane to continue cardiolipin synthesis. Fourth, magnesium-dependent phosphatidate cytidylyltransferase catalyzes the conversion of PA into CDP-diacylglycerol. Fifth, CDP-diacylglycerol--glycerol-3-phosphate 3-phosphatidyltransferase synthesizes phosphatidylglycerophosphate (PGP). Sixth, phosphatidylglycerophosphatase and protein-tyrosine phosphatase dephosphorylates PGP to form phosphatidylglycerol (PG). Last, cardiolipin synthase catalyzes the synthesis of cardiolipin by transferring a phosphatidyl group from a second CDP-diacylglycerol to PG. It requires a divalent metal cation cofactor.

Reactions among these elements
1. Dihydroxyacetone phosphate + NADH => Glycerol 3-phosphate + NAD; enzyme: Glycerol-3-phosphate dehydrogenase [NAD(+)], cytoplasmic (GPD1)
2. Clupanodonoyl-CoA + Glycerol 3-phosphate => Coenzyme A + LysoPA(22:5(7Z,10Z,13Z,16Z,19Z)/0:0); enzyme: Glycerol-3-phosphate acyltransferase (GPAM)
3. LysoPA(22:5(7Z,10Z,13Z,16Z,19Z)/0:0) + Palmitoleyl-CoA => PA(22:5(7Z,10Z,13Z,16Z,19Z)/16:1(9Z)) + Coenzyme A; enzyme: 1-Acyl-sn-glycerol-3-phosphate acyltransferase epsilon (AGPAT5)
4. Cytidine triphosphate + PA(22:5(7Z,10Z,13Z,16Z,19Z)/16:1(9Z)) => Pyrophosphate + CDP-DG(22:5(7Z,10Z,13Z,16Z,19Z)/16:1(9Z)); enzyme: Phosphatidate cytidylyltransferase 2 (CDS2)
5. CDP-DG(22:5(7Z,10Z,13Z,16Z,19Z)/16:1(9Z)) + Glycerol 3-phosphate => PGP(22:5(7Z,10Z,13Z,16Z,19Z)/16:1(9Z)) + Cytidine monophosphate; enzyme: CDP-diacylglycerol--glycerol-3-phosphate 3-phosphatidyltransferase, mitochondrial (PGS1)

Proteins
Glycerol-3-phosphate dehydrogenase [NAD(+)], cytoplasmic (GPD1, P21695); 1-Acyl-sn-glycerol-3-phosphate acyltransferase epsilon (AGPAT5, Q9NUQ2); Phosphatidate cytidylyltransferase 2 (CDS2, O95674); CDP-diacylglycerol--glycerol-3-phosphate 3-phosphatidyltransferase, mitochondrial (PGS1, Q32NB8); Phosphatidylglycerophosphatase and protein-tyrosine phosphatase 1 (PTPMT1, Q8WUK0); Cardiolipin synthase (CRLS1, Q9UJA2); Glycerol-3-phosphate acyltransferase

Genes in the diagram
GPAM

Metabolites
CDP-DG(18:1(9Z)/14:0); CDP-DG(22:5(7Z,10Z,13Z,16Z,19Z)/16:1(9Z)); Clupanodonoyl-CoA; Coenzyme A; Cytidine monophosphate; Cytidine triphosphate; Dihydroxyacetone phosphate; Glycerol 3-phosphate; Hydrogen Ion; LysoPA(22:5(7Z,10Z,13Z,16Z,19Z)/0:0); NAD; NADH; PA(22:5(7Z,10Z,13Z,16Z,19Z)/16:1(9Z)); Palmitoleyl-CoA; PG(16:0/16:0); PGP(22:5(7Z,10Z,13Z,16Z,19Z)/16:1(9Z)); Phosphate; Pyrophosphate; Water

References
PMID 16678169, PMID 21173190, PMID 22409430, PMID 16460752, PMID 24549054, PMID 7772607, PMID 14702039, PMID 17974005